Glycerophospholipid metabolism in Achromobacter xylosoxidans (part 1 of 2)
Subsystem of Achromobacter xylosoxidans GCA_001299175.1 (cristalzucsd/Achromobacter_xylosoxidans), a genome-scale metabolic model of Achromobacter xylosoxidans. It holds 159 reactions and 31 genes.
The model file names no subsystems; reactions are grouped by the subsystem or pathway that their identifiers have in BiGG, VMH, KEGG or MetaCyc, so a group may be only a fragment of its pathway.

1. Glycerophosphodiester phosphodiesterase (Glycerophosphocholine) (GPDDA1), EC 3.1.4.46, 3.1.4.2
   Sn-Glycero-3-phosphocholine + H2O → H+ + Glycerol 3-phosphate + Choline  (cytoplasm)
   Genes: G_CUI43164__46__1 [CUI43164.1]
   Rhea 16061, 16063; KEGG R01030; MetaNetX MNXR100410

2. Phosphatidylglycerol synthase (n-C18:0) (PGSA180), EC 2.7.8.5
   Glycerol 3-phosphate + CDP-1,2-dioctadecanoylglycerol → H+ + CMP + Phosphatidylglycerophosphate (dioctadecanoyl, n-C18:0)  (cytoplasm)
   Genes: G_CUJ37093__46__1 [CUJ37093.1]
   MetaNetX MNXR102595

3. Phosphatidylglycerol phosphate phosphatase (n-C18:0) (PGPP180), EC 3.1.3.27
   H2O + Phosphatidylglycerophosphate (dioctadecanoyl, n-C18:0) → Phosphate + Phosphatidylglycerol (dioctadecanoyl, n-C18:0)  (cytoplasm)
   Genes: G_CUI84156__46__1 [CUI84156.1]
   MetaNetX MNXR102566

4. Glycerol-3-phosphate acyltransferase (C14:1) (G3PAT141), EC 2.3.1.15
   Glycerol 3-phosphate + Cis-tetradec-7-enoyl-[acyl-carrier protein] (n-C14:1) → 1-tetradec-7-enoyl-sn-glycerol 3-phosphate + Acyl carrier protein  (cytoplasm)
   Genes: G_CUI63777__46__1 [CUI63777.1]
   MetaNetX MNXR99856

5. 1-tetradec-7-enoyl-sn-glycerol 3-phosphate O-acyltransferase (n-C14:1) (AGPAT141), EC 2.3.1.51
   Cis-tetradec-7-enoyl-[acyl-carrier protein] (n-C14:1) + 1-tetradec-7-enoyl-sn-glycerol 3-phosphate → 1,2-ditetradec-7-enoyl-sn-glycerol 3-phosphate + Acyl carrier protein  (cytoplasm)
   Genes: G_CUJ52244__46__1 [CUJ52244.1] or G_CUJ28362__46__1 [CUJ28362.1]
   MetaNetX MNXR95560

6. CDP-diacylglycerol synthetase (n-C14:1) (DASYN141), EC 2.7.7.41
   H+ + 1,2-ditetradec-7-enoyl-sn-glycerol 3-phosphate + CTP → CDP-1,2-ditetradec-7-enoylglycerol + Diphosphate  (cytoplasm)
   Genes: G_CUI46144__46__1 [CUI46144.1]
   MetaNetX MNXR97156

7. Phosphatidylglycerol synthase (n-C14:1) (PGSA141)
   Glycerol 3-phosphate + CDP-1,2-ditetradec-7-enoylglycerol → Phosphatidylglycerophosphate (ditetradec-7-enoyl, n-C14:1) + H+ + CMP  (cytoplasm)
   Genes: G_CUJ09641__46__1 [CUJ09641.1]
   MetaNetX MNXR102591

8. Phosphatidylglycerol phosphate phosphatase (n-C14:1) (PGPP141)
   Phosphatidylglycerophosphate (ditetradec-7-enoyl, n-C14:1) + H2O → Phosphate + Phosphatidylglycerol (ditetradec-7-enoyl, n-C14:1)  (cytoplasm)
   Genes: G_CUI84156__46__1 [CUI84156.1]
   MetaNetX MNXR102562

9. Phosphatidylserine syntase (n-C14:1) (PSSA141)
   L-Serine + CDP-1,2-ditetradec-7-enoylglycerol → H+ + CMP + Phosphatidylserine (ditetradec-7-enoyl, n-C14:1)  (cytoplasm)
   Genes: G_CUJ47498__46__1 [CUJ47498.1]
   MetaNetX MNXR103268

10. Phosphatidylserine decarboxylase (n-C14:1) (PSD141)
   H+ + Phosphatidylserine (ditetradec-7-enoyl, n-C14:1) → Phosphatidylethanolamine (ditetradec-7-enoyl, n-C14:1) + CO2  (cytoplasm)
   Genes: G_CUI40573__46__1 [CUI40573.1]
   MetaNetX MNXR103231

11. Glycerol-3-phosphate acyltransferase (C18:1) (G3PAT181), EC 2.3.1.15
   Glycerol 3-phosphate + Cis-octadec-11-enoyl-[acyl-carrier protein] (n-C18:1) → 1-octadec-11-enoyl-sn-glycerol 3-phosphate + Acyl carrier protein  (cytoplasm)
   Genes: G_CUI63777__46__1 [CUI63777.1]
   MetaNetX MNXR99862

12. 1-octadec-7-enoyl-sn-glycerol 3-phosphate O-acyltransferase (n-C18:1) (AGPAT181), EC 2.3.1.51
   1-octadec-11-enoyl-sn-glycerol 3-phosphate + Cis-octadec-11-enoyl-[acyl-carrier protein] (n-C18:1) → 1,2-dioctadec-11-enoyl-sn-glycerol 3-phosphate + Acyl carrier protein  (cytoplasm)
   Genes: G_CUJ52244__46__1 [CUJ52244.1] or G_CUJ28362__46__1 [CUJ28362.1]
   MetaNetX MNXR95567

13. CDP-diacylglycerol synthetase (n-C18:1) (DASYN181), EC 2.7.7.41
   H+ + 1,2-dioctadec-11-enoyl-sn-glycerol 3-phosphate + CTP → Diphosphate + CDP-1,2-dioctadec-11-enoylglycerol  (cytoplasm)
   Genes: G_CUI46144__46__1 [CUI46144.1]
   MetaNetX MNXR97161

14. Phosphatidylglycerol synthase (n-C18:1) (PGSA181), EC 2.7.8.5
   Glycerol 3-phosphate + CDP-1,2-dioctadec-11-enoylglycerol → H+ + CMP + Phosphatidylglycerophosphate (dioctadec-11-enoyl, n-C18:1)  (cytoplasm)
   Genes: G_CUJ37093__46__1 [CUJ37093.1]
   MetaNetX MNXR102596

15. Phosphatidylglycerol phosphate phosphatase (n-C18:1) (PGPP181), EC 3.1.3.27
   H2O + Phosphatidylglycerophosphate (dioctadec-11-enoyl, n-C18:1) → Phosphate + Phosphatidylglycerol (dioctadec-11-enoyl, n-C18:1)  (cytoplasm)
   Genes: G_CUI84156__46__1 [CUI84156.1]
   MetaNetX MNXR102567

16. Cyclopropane fatty acid synthase (Phosphatidylglycerol, n-C18:0) (CFAS180G), EC 2.1.1.79
   2 S-Adenosyl-L-methionine + Phosphatidylglycerol (dioctadec-11-enoyl, n-C18:1) → 2 H+ + 2 S-Adenosyl-L-homocysteine + Cyclopropane phosphatidylglycerol (dioctadec-11,12-cyclo-anoyl, n-C18:0 cyclo)  (cytoplasm)
   Genes: G_CUI53161__46__1 [CUI53161.1] or G_CUJ36248__46__1 [CUJ36248.1]
   MetaNetX MNXR96655

17. Phosphatidylserine syntase (n-C18:1) (PSSA181), EC 2.7.8.8
   L-Serine + CDP-1,2-dioctadec-11-enoylglycerol → H+ + Phosphatidylserine (dioctadec-11-enoyl, n-C18:1) + CMP  (cytoplasm)
   Genes: G_CUJ47498__46__1 [CUJ47498.1]
   MetaNetX MNXR103272

18. Phosphatidylserine decarboxylase (n-C18:1) (PSD181), EC 4.1.1.65
   H+ + Phosphatidylserine (dioctadec-11-enoyl, n-C18:1) → Phosphatidylethanolamine (dioctadec-11-enoyl, n-C18:1) + CO2  (cytoplasm)
   Genes: G_CUI40573__46__1 [CUI40573.1]
   MetaNetX MNXR103235

19. Cyclopropane fatty acid synthase (Phosphatidylethanolamine, n-C18:0) (CFAS180E), EC 2.1.1.79
   2 S-Adenosyl-L-methionine + Phosphatidylethanolamine (dioctadec-11-enoyl, n-C18:1) → 2 H+ + 2 S-Adenosyl-L-homocysteine + Cyclopropane phosphatidylethanolamine (dioctadec-11,12-cyclo-anoyl, n-C18:0 cyclo)  (cytoplasm)
   Genes: G_CUI53161__46__1 [CUI53161.1] or G_CUJ36248__46__1 [CUJ36248.1]
   MetaNetX MNXR96654

20. Glycerol-3-phosphate acyltransferase (C14:0) (G3PAT140), EC 2.3.1.15
   Glycerol 3-phosphate + Myristoyl-ACP (n-C14:0ACP) → 1-tetradecanoyl-sn-glycerol 3-phosphate + Acyl carrier protein  (cytoplasm)
   Genes: G_CUI63703__46__1 [CUI63703.1]
   MetaNetX MNXR99855

21. 1-tetradecanoyl-sn-glycerol 3-phosphate O-acyltransferase (n-C14:0) (AGPAT140), EC 2.3.1.51
   1-tetradecanoyl-sn-glycerol 3-phosphate + Myristoyl-ACP (n-C14:0ACP) → 1,2-ditetradecanoyl-sn-glycerol 3-phosphate + Acyl carrier protein  (cytoplasm)
   Genes: G_CUJ52244__46__1 [CUJ52244.1] or G_CUJ28362__46__1 [CUJ28362.1]
   MetaNetX MNXR95559

22. CDP-diacylglycerol synthetase (n-C14:0) (DASYN140), EC 2.7.7.41
   H+ + CTP + 1,2-ditetradecanoyl-sn-glycerol 3-phosphate → CDP-1,2-ditetradecanoylglycerol + Diphosphate  (cytoplasm)
   Genes: G_CUI46144__46__1 [CUI46144.1]
   MetaNetX MNXR97155

23. Phosphatidylglycerol synthase (n-C14:0) (PGSA140)
   Glycerol 3-phosphate + CDP-1,2-ditetradecanoylglycerol → H+ + Phosphatidylglycerophosphate (ditetradecanoyl, n-C14:0) + CMP  (cytoplasm)
   Genes: G_CUJ37093__46__1 [CUJ37093.1]
   MetaNetX MNXR102590

24. Phosphatidylglycerol phosphate phosphatase (n-C14:0) (PGPP140)
   Phosphatidylglycerophosphate (ditetradecanoyl, n-C14:0) + H2O → Phosphate + Phosphatidylglycerol (ditetradecanoyl, n-C14:0)  (cytoplasm)
   Genes: G_CUI84156__46__1 [CUI84156.1]
   MetaNetX MNXR102561

25. Glycerol-3-phosphate acyltransferase (C16:0) (G3PAT160), EC 2.3.1.15
   Glycerol 3-phosphate + Palmitoyl-ACP (n-C16:0ACP) → 1-hexadecanoyl-sn-glycerol 3-phosphate + Acyl carrier protein  (cytoplasm)
   Genes: G_CUI63777__46__1 [CUI63777.1]
   MetaNetX MNXR99857

26. 1-hexadecanoyl-sn-glycerol 3-phosphate O-acyltransferase (n-C16:0) (AGPAT160), EC 2.3.1.51
   1-hexadecanoyl-sn-glycerol 3-phosphate + Palmitoyl-ACP (n-C16:0ACP) → 1,2-dihexadecanoyl-sn-glycerol 3-phosphate + Acyl carrier protein  (cytoplasm)
   Genes: G_CUJ52244__46__1 [CUJ52244.1] or G_CUJ28362__46__1 [CUJ28362.1]
   MetaNetX MNXR95561

27. CDP-diacylglycerol synthetase (n-C16:0) (DASYN160), EC 2.7.7.41
   1,2-dihexadecanoyl-sn-glycerol 3-phosphate + H+ + CTP → Diphosphate + CDP-1,2-dihexadecanoylglycerol  (cytoplasm)
   Genes: G_CUI46144__46__1 [CUI46144.1]
   MetaNetX MNXR97157

28. Phosphatidylglycerol synthase (n-C16:0) (PGSA160), EC 2.7.8.5
   Glycerol 3-phosphate + CDP-1,2-dihexadecanoylglycerol → H+ + Phosphatidylglycerophosphate (dihexadecanoyl, n-C16:0) + CMP  (cytoplasm)
   Genes: G_CUJ37093__46__1 [CUJ37093.1]
   MetaNetX MNXR102592

29. Phosphatidylglycerol phosphate phosphatase (n-C16:0) (PGPP160), EC 3.1.3.27
   Phosphatidylglycerophosphate (dihexadecanoyl, n-C16:0) + H2O → Phosphate + Phosphatidylglycerol (dihexadecanoyl, n-C16:0)  (cytoplasm)
   Genes: G_CUI84156__46__1 [CUI84156.1]
   MetaNetX MNXR102563

30. Phosphatidylserine syntase (n-C16:0) (PSSA160), EC 2.7.8.8
   L-Serine + CDP-1,2-dihexadecanoylglycerol → H+ + Phosphatidylserine (dihexadecanoyl, n-C16:0) + CMP  (cytoplasm)
   Genes: G_CUJ47498__46__1 [CUJ47498.1]
   MetaNetX MNXR103269

31. Phosphatidylserine decarboxylase (n-C16:0) (PSD160), EC 4.1.1.65
   H+ + Phosphatidylserine (dihexadecanoyl, n-C16:0) → Phosphatidylethanolamine (dihexadecanoyl, n-C16:0) + CO2  (cytoplasm)
   Genes: G_CUI40573__46__1 [CUI40573.1]
   MetaNetX MNXR103232

32. Glycerol-3-phosphate acyltransferase (C16:1) (G3PAT161), EC 2.3.1.15
   Glycerol 3-phosphate + Cis-hexadec-9-enoyl-[acyl-carrier protein] (n-C16:1) → 1-hexadec-9-enoyl-sn-glycerol 3-phosphate + Acyl carrier protein  (cytoplasm)
   Genes: G_CUI63777__46__1 [CUI63777.1]
   MetaNetX MNXR99859

33. 1-hexadec-7-enoyl-sn-glycerol 3-phosphate O-acyltransferase (n-C16:1) (AGPAT161), EC 2.3.1.51
   Cis-hexadec-9-enoyl-[acyl-carrier protein] (n-C16:1) + 1-hexadec-9-enoyl-sn-glycerol 3-phosphate → 1,2-dihexadec-9-enoyl-sn-glycerol 3-phosphate + Acyl carrier protein  (cytoplasm)
   Genes: G_CUJ52244__46__1 [CUJ52244.1] or G_CUJ28362__46__1 [CUJ28362.1]
   MetaNetX MNXR95564

34. CDP-diacylglycerol synthetase (n-C16:1) (DASYN161), EC 2.7.7.41
   H+ + CTP + 1,2-dihexadec-9-enoyl-sn-glycerol 3-phosphate → CDP-1,2-dihexadec-9-enoylglycerol + Diphosphate  (cytoplasm)
   Genes: G_CUI46144__46__1 [CUI46144.1]
   MetaNetX MNXR97159

35. Phosphatidylserine syntase (n-C16:1) (PSSA161), EC 2.7.8.8
   CDP-1,2-dihexadec-9-enoylglycerol + L-Serine → H+ + Phosphatidylserine (dihexadec-9-enoyl, n-C16:1) + CMP  (cytoplasm)
   Genes: G_CUJ47498__46__1 [CUJ47498.1]
   MetaNetX MNXR103270

36. Phosphatidylserine decarboxylase (n-C16:1) (PSD161), EC 4.1.1.65
   H+ + Phosphatidylserine (dihexadec-9-enoyl, n-C16:1) → Phosphatidylethanolamine (dihexadec-9enoyl, n-C16:1) + CO2  (cytoplasm)
   Genes: G_CUI40573__46__1 [CUI40573.1]
   MetaNetX MNXR103233

37. Cyclopropane fatty acid synthase (Phosphatidylethanolamine, n-C16:0) (CFAS160E), EC 2.1.1.79
   2 S-Adenosyl-L-methionine + Phosphatidylethanolamine (dihexadec-9enoyl, n-C16:1) → 2 H+ + Cyclopropane phosphatidylethanolamine (dihexadec-9,10-cyclo-anoyl, n-C16:0 cyclo) + 2 S-Adenosyl-L-homocysteine  (cytoplasm)
   Genes: G_CUI53161__46__1 [CUI53161.1] or G_CUJ36248__46__1 [CUJ36248.1]
   MetaNetX MNXR96652

38. Phosphatidylglycerol synthase (n-C16:1) (PGSA161), EC 2.7.8.5
   CDP-1,2-dihexadec-9-enoylglycerol + Glycerol 3-phosphate → H+ + Phosphatidylglycerophosphate (dihexadec-9-enoyl, n-C16:1) + CMP  (cytoplasm)
   Genes: G_CUJ37093__46__1 [CUJ37093.1]
   MetaNetX MNXR102594

39. Phosphatidylglycerol phosphate phosphatase (n-C16:1) (PGPP161), EC 3.1.3.27
   Phosphatidylglycerophosphate (dihexadec-9-enoyl, n-C16:1) + H2O → Phosphatidylglycerol (dihexadec-9-enoyl, n-C16:1) + Phosphate  (cytoplasm)
   Genes: G_CUI84156__46__1 [CUI84156.1]
   MetaNetX MNXR102565

40. Cyclopropane fatty acid synthase (Phosphatidylglycerol, n-C16:0) (CFAS160G), EC 2.1.1.79
   Phosphatidylglycerol (dihexadec-9-enoyl, n-C16:1) + 2 S-Adenosyl-L-methionine → 2 H+ + 2 S-Adenosyl-L-homocysteine + Cyclopropane phosphatidylglycerol (dihexadec-9,10-cyclo-anoyl, n-C16:0 cyclo)  (cytoplasm)
   Genes: G_CUI53161__46__1 [CUI53161.1] or G_CUJ36248__46__1 [CUJ36248.1]
   MetaNetX MNXR96653

41. Glycerol-3-phosphate acyltransferase (C12:0) (G3PAT120), EC 2.3.1.15
   Glycerol 3-phosphate + Dodecanoyl-ACP (n-C12:0ACP) → 1-dodecanoyl-sn-glycerol 3-phosphate + Acyl carrier protein  (cytoplasm)
   Genes: G_CUI63777__46__1 [CUI63777.1]
   MetaNetX MNXR99854

42. 1-tetradecanoyl-sn-glycerol 3-phosphate O-acyltransferase (n-C12:0) (AGPAT120), EC 2.3.1.51
   Dodecanoyl-ACP (n-C12:0ACP) + 1-dodecanoyl-sn-glycerol 3-phosphate → 1,2-didodecanoyl-sn-glycerol 3-phosphate + Acyl carrier protein  (cytoplasm)
   Genes: G_CUJ52244__46__1 [CUJ52244.1] or G_CUJ28362__46__1 [CUJ28362.1]
   MetaNetX MNXR95558

43. CDP-diacylglycerol synthetase (n-C12:0) (DASYN120), EC 2.7.7.41
   H+ + CTP + 1,2-didodecanoyl-sn-glycerol 3-phosphate → CDP-1,2-didodecanoylglycerol + Diphosphate  (cytoplasm)
   Genes: G_CUI46144__46__1 [CUI46144.1]
   MetaNetX MNXR97154

44. Phosphatidylglycerol synthase (n-C12:0) (PGSA120), EC 2.7.8.5
   CDP-1,2-didodecanoylglycerol + Glycerol 3-phosphate → H+ + CMP + Phosphatidylglycerophosphate (didodecanoyl, n-C12:0)  (cytoplasm)
   Genes: G_CUJ37093__46__1 [CUJ37093.1]
   MetaNetX MNXR102589

45. Phosphatidylglycerol phosphate phosphatase (n-C14:0) (PGPP120), EC 3.1.3.27
   H2O + Phosphatidylglycerophosphate (didodecanoyl, n-C12:0) → Phosphate + Phosphatidylglycerol (didodecanoyl, n-C12:0)  (cytoplasm)
   Genes: G_CUI84156__46__1 [CUI84156.1]
   MetaNetX MNXR102560

46. Phosphatidylserine syntase (n-C12:0) (PSSA120), EC 2.7.8.8
   CDP-1,2-didodecanoylglycerol + L-Serine → H+ + Phosphatidylserine (didodecanoyl, n-C12:0) + CMP  (cytoplasm)
   Genes: G_CUJ47498__46__1 [CUJ47498.1]
   MetaNetX MNXR103266

47. Phosphatidylserine decarboxylase (n-C12:0) (PSD120), EC 4.1.1.65
   H+ + Phosphatidylserine (didodecanoyl, n-C12:0) → Phosphatidylethanolamine (didodecanoyl, n-C12:0) + CO2  (cytoplasm)
   Genes: G_CUI40573__46__1 [CUI40573.1]
   MetaNetX MNXR103229

48. Acyl-phosphate:glycerol-3-phosphate acyltransferase (C12:0) (APG3PAT120)
   Glycerol 3-phosphate + Dodecanoly-phosphate (n-C12:0) → H+ + Phosphate + 1-dodecanoyl-sn-glycerol 3-phosphate  (cytoplasm)
   Genes: G_CUI43465__46__1 [CUI43465.1]
   MetaNetX MNXR95869

49. Acyl-phosphate:glycerol-3-phosphate acyltransferase (C18:0) (APG3PAT180)
   Glycerol 3-phosphate + Octadecanoyl-phosphate (n-C18:0) → H+ + Phosphate + 1-octadecanoyl-sn-glycerol 3-phosphate  (cytoplasm)
   Genes: G_CUI43465__46__1 [CUI43465.1]
   MetaNetX MNXR95874

50. 1-octadecanoyl-sn-glycerol 3-phosphate O-acyltransferase (n-C18:0) (AGPAT180), EC 2.3.1.51
   Octadecanoyl-ACP (n-C18:0ACP) + 1-octadecanoyl-sn-glycerol 3-phosphate → 1,2-dioctadecanoyl-sn-glycerol 3-phosphate + Acyl carrier protein  (cytoplasm)
   Genes: G_CUJ52244__46__1 [CUJ52244.1] or G_CUJ28362__46__1 [CUJ28362.1]
   MetaNetX MNXR95565

51. CDP-diacylglycerol synthetase (n-C18:0) (DASYN180), EC 2.7.7.41
   H+ + CTP + 1,2-dioctadecanoyl-sn-glycerol 3-phosphate → CDP-1,2-dioctadecanoylglycerol + Diphosphate  (cytoplasm)
   Genes: G_CUI46144__46__1 [CUI46144.1]
   MetaNetX MNXR97160

52. Phosphatidylserine syntase (n-C18:0) (PSSA180), EC 2.7.8.8
   L-Serine + CDP-1,2-dioctadecanoylglycerol → H+ + Phosphatidylserine (dioctadecanoyl, n-C18:0) + CMP  (cytoplasm)
   Genes: G_CUJ47498__46__1 [CUJ47498.1]
   MetaNetX MNXR103271

53. Phosphatidylserine decarboxylase (n-C18:0) (PSD180), EC 4.1.1.65
   H+ + Phosphatidylserine (dioctadecanoyl, n-C18:0) → Phosphatidylethanolamine (dioctadecanoyl, n-C18:0) + CO2  (cytoplasm)
   Genes: G_CUI40573__46__1 [CUI40573.1]
   MetaNetX MNXR103234

54. Acyl-phosphate:glycerol-3-phosphate acyltransferase (C16:1) (APG3PAT161)
   Glycerol 3-phosphate + Hexadecanoyl-phosphate (n-C16:1) → H+ + Phosphate + 1-hexadec-9-enoyl-sn-glycerol 3-phosphate  (cytoplasm)
   Genes: G_CUI43465__46__1 [CUI43465.1]
   MetaNetX MNXR95873

55. Acyl-phosphate:glycerol-3-phosphate acyltransferase (C16:0) (APG3PAT160)
   Glycerol 3-phosphate + Hexadecanoyl-phosphate (n-C16:0) → H+ + 1-hexadecanoyl-sn-glycerol 3-phosphate + Phosphate  (cytoplasm)
   Genes: G_CUI43465__46__1 [CUI43465.1]
   MetaNetX MNXR95872

56. Acyl-phosphate:glycerol-3-phosphate acyltransferase (C18:1) (APG3PAT181)
   Glycerol 3-phosphate + Octadecanoyl-phosphate (n-C18:1) → 1-octadec-11-enoyl-sn-glycerol 3-phosphate + H+ + Phosphate  (cytoplasm)
   Genes: G_CUI43465__46__1 [CUI43465.1]
   MetaNetX MNXR95875

57. Acyl-phosphate:glycerol-3-phosphate acyltransferase (C14:1) (APG3PAT141)
   Glycerol 3-phosphate + Tetradecanoyl-phosphate (n-C14:1) → H+ + Phosphate + 1-tetradec-7-enoyl-sn-glycerol 3-phosphate  (cytoplasm)
   Genes: G_CUI43465__46__1 [CUI43465.1]
   MetaNetX MNXR95871

58. Acyl-phosphate:glycerol-3-phosphate acyltransferase (C14:0) (APG3PAT140)
   Glycerol 3-phosphate + Tetradecanoyl-phosphate (n-C14:0) → H+ + Phosphate + 1-tetradecanoyl-sn-glycerol 3-phosphate  (cytoplasm)
   Genes: G_CUI43465__46__1 [CUI43465.1]
   MetaNetX MNXR95870

59. Glycerol-3-phosphate acyltransferase (C18:0) (G3PAT180), EC 2.3.1.15
   Glycerol 3-phosphate + Octadecanoyl-ACP (n-C18:0ACP) → 1-octadecanoyl-sn-glycerol 3-phosphate + Acyl carrier protein  (cytoplasm)
   Genes: G_CUI43465__46__1 [CUI43465.1]
   MetaNetX MNXR99860

60. Glycerophosphodiester phosphodiesterase (Glycerophosphoinositol) (GPDDA5), EC 3.1.4.44
   H2O + Sn-Glycero-3-phospho-1-inositol → H+ + Glycerol 3-phosphate + Myo-Inositol  (cytoplasm)
   Genes: G_CUI43164__46__1 [CUI43164.1]
   Rhea 16502, 16501; KEGG R01193; MetaNetX MNXR100414

61. Glycerophosphodiester phosphodiesterase (Glycerophosphocholine) (GPDDA1pp), EC 3.1.4.46, 3.1.4.2
   H2O + Sn-Glycero-3-phosphocholine → H+ + Choline + Glycerol 3-phosphate  (periplasm)
   Genes: G_CUI43164__46__1 [CUI43164.1]
   Rhea 16061, 16063; KEGG R01030; MetaNetX MNXR100410

62. Glycerophosphodiester phosphodiesterase (Glycerophosphoserine) (GPDDA3pp), EC 3.1.4.46
   H2O + Glycerophosphoserine → H+ + L-Serine + Glycerol 3-phosphate  (periplasm)
   Genes: G_CUI43164__46__1 [CUI43164.1]
   Rhea 29877, 29875; MetaNetX MNXR100412

63. Glycerophosphodiester phosphodiesterase (Glycerophosphoglycerol) (GPDDA4), EC 3.1.4.46
   Glycerophosphoglycerol + H2O → H+ + Glycerol 3-phosphate + Glycerol  (cytoplasm)
   Genes: G_CUI43164__46__1 [CUI43164.1]
   MetaNetX MNXR100413

64. Lysophospholipase L2 (2-acylglycerophosphoethanolamine, n-C18:0) (LPLIPAL2E180), EC 3.1.1.5
   H2O + 2-Acyl-sn-glycero-3-phosphoethanolamine (n-C18:0) → H+ + Octadecanoate (n-C18:0) + Sn-Glycero-3-phosphoethanolamine  (cytoplasm)
   Genes: G_CUJ04364__46__1 [CUJ04364.1]
   MetaNetX MNXR101188

65. Glycerophosphodiester phosphodiesterase (Glycerophosphoethanolamine) (GPDDA2), EC 3.1.4.46, 3.1.4.2
   Sn-Glycero-3-phosphoethanolamine + H2O → H+ + Glycerol 3-phosphate + Ethanolamine  (cytoplasm)
   Genes: G_CUI43164__46__1 [CUI43164.1]
   Rhea 29320, 29322; KEGG R01470; MetaNetX MNXR100411

66. 2-acyl-glycerophospho-glycerol acyltransferase (n-C18:0) (2AGPGAT180)
   Octadecanoate (n-C18:0) + 2-Acyl-sn-glycero-3-phosphoglycerol (n-C18:0) + ATP → Diphosphate + Phosphatidylglycerol (dioctadecanoyl, n-C18:0) + AMP  (cytoplasm)
   Genes: G_CUJ12549__46__1 [CUJ12549.1]
   MetaNetX MNXR94776

67. 2-acyl-glycerophospho-ethanolamine acyltransferase (n-C18:0) (2AGPEAT180), EC 2.3.1.40
   Octadecanoate (n-C18:0) + ATP + 2-Acyl-sn-glycero-3-phosphoethanolamine (n-C18:0) → Diphosphate + Phosphatidylethanolamine (dioctadecanoyl, n-C18:0) + AMP  (cytoplasm)
   Genes: G_CUJ29229__46__1 [CUJ29229.1] or G_CUI77698__46__1 [CUI77698.1] or G_CUJ36646__46__1 [CUJ36646.1] or G_CUI49467__46__1 [CUI49467.1] or G_CUJ17197__46__1 [CUJ17197.1] or G_CUJ12549__46__1 [CUJ12549.1]
   MetaNetX MNXR94762

68. Apolipoprotein N-acyltransferase (phosphatidylethanolamine, periplasm) (ALPATE160pp)
   Applipoprotein + Phosphatidylethanolamine (dihexadecanoyl, n-C16:0) → Lipoprotein + 2-Acyl-sn-glycero-3-phosphoethanolamine (n-C16:0)  (periplasm)
   Genes: G_CUJ19307__46__1 [CUJ19307.1]
   MetaNetX MNXR95782

69. Phosphatidylglycerol phosphate phosphatase (periplasm, n-C14:0) (PGPP140pp)
   H2O + Phosphatidylglycerophosphate (ditetradecanoyl, n-C14:0) → Phosphatidylglycerol (ditetradecanoyl, n-C14:0) + Phosphate  (periplasm)
   Genes: G_CUI84156__46__1 [CUI84156.1]
   MetaNetX MNXR102561

70. Cardiolipin synthase (periplasmic, n-C14:0) (CLPNS140pp)
   2 Phosphatidylglycerol (ditetradecanoyl, n-C14:0) ⇌ Cardiolipin (tetratetradecanoyl, n-C14:0) + Glycerol  (periplasm)
   Genes: G_CUI75457__46__1 [CUI75457.1] or G_CUJ09604__46__1 [CUJ09604.1] or G_CUJ32947__46__1 [CUJ32947.1]
   MetaNetX MNXR96782

71. Cardiolipin synthase (periplasmic, n-C18:1) (CLPNS181pp)
   2 Phosphatidylglycerol (dioctadec-11-enoyl, n-C18:1) ⇌ Glycerol + Cardiolipin (tetraoctadec-11-enoyl, n-C18:1)  (periplasm)
   Genes: G_CUI75457__46__1 [CUI75457.1] or G_CUJ32947__46__1 [CUJ32947.1]
   MetaNetX MNXR96788

72. Cardiolipin synthase (periplasmic, n-C14:1) (CLPNS141pp)
   2 Phosphatidylglycerol (ditetradec-7-enoyl, n-C14:1) ⇌ Cardiolipin (tetratetradec-7-enoyl, n-C14:1) + Glycerol  (periplasm)
   Genes: G_CUI75457__46__1 [CUI75457.1] or G_CUJ09604__46__1 [CUJ09604.1] or G_CUJ32947__46__1 [CUJ32947.1]
   MetaNetX MNXR96783

73. Cardiolipin synthase (periplasmic, n-C16:1) (CLPNS161pp)
   2 Phosphatidylglycerol (dihexadec-9-enoyl, n-C16:1) ⇌ Glycerol + Cardiolipin (tetrahexadec-9-enoyl, n-C16:1)  (periplasm)
   MetaNetX MNXR96786

74. Cardiolipin hydrolase (periplasm, n-C16:1) (CLPNH161pp)
   H2O + Cardiolipin (tetrahexadec-9-enoyl, n-C16:1) → H+ + 1,2-dihexadec-9-enoyl-sn-glycerol 3-phosphate + Phosphatidylglycerol (dihexadec-9-enoyl, n-C16:1)  (periplasm)
   MetaNetX MNXR96778

75. Cardiolipin synthase (periplasmic, n-C18:0) (CLPNS180pp)
   2 Phosphatidylglycerol (dioctadecanoyl, n-C18:0) ⇌ Glycerol + Cardiolipin (tetraoctadecanoyl, n-C18:0)  (periplasm)
   Genes: G_CUI75457__46__1 [CUI75457.1]
   MetaNetX MNXR96787

76. Cardiolipin synthase (periplasmic, n-C12:0) (CLPNS120pp)
   2 Phosphatidylglycerol (didodecanoyl, n-C12:0) ⇌ Cardiolipin (tetradodecanoyl, n-C12:0) + Glycerol  (periplasm)
   Genes: G_CUI75457__46__1 [CUI75457.1]
   MetaNetX MNXR96781

77. Cardiolipin synthase (periplasmic, n-C16:0) (CLPNS160pp)
   2 Phosphatidylglycerol (dihexadecanoyl, n-C16:0) ⇌ Glycerol + Cardiolipin (tetrahexadecanoyl, n-C16:0)  (periplasm)
   Genes: G_CUI75457__46__1 [CUI75457.1]
   MetaNetX MNXR96784

78. Phosphatidylglycerol phosphate phosphatase (periplasm, n-C14:1) (PGPP141pp)
   H2O + Phosphatidylglycerophosphate (ditetradec-7-enoyl, n-C14:1) → Phosphatidylglycerol (ditetradec-7-enoyl, n-C14:1) + Phosphate  (periplasm)
   Genes: G_CUI84156__46__1 [CUI84156.1]
   MetaNetX MNXR102562

79. Phospholipase A2 (phosphatidylglycerol, n-C14:1) (periplasm) (PLIPA2G141pp)
   H2O + Phosphatidylglycerol (ditetradec-7-enoyl, n-C14:1) → H+ + Tetradecenoate (n-C14:1) + 1-Acyl-sn-glycero-3-phosphoglycerol (n-C14:1)  (periplasm)
   Genes: G_CUJ33660__46__1 [CUJ33660.1]
   MetaNetX MNXR103005

80. Lysophospholipase L1 (2-acylglycerophosphoglycerol, n-C14:1) (periplasm) (LPLIPAL1G141pp)
   H2O + 1-Acyl-sn-glycero-3-phosphoglycerol (n-C14:1) → H+ + Tetradecenoate (n-C14:1) + Glycerophosphoglycerol  (periplasm)
   Genes: G_CUI43099__46__1 [CUI43099.1]
   MetaNetX MNXR101157

81. Glycerophosphodiester phosphodiesterase (Glycerophosphoglycerol) (GPDDA4pp), EC 3.1.4.46
   H2O + Glycerophosphoglycerol → H+ + Glycerol + Glycerol 3-phosphate  (periplasm)
   Genes: G_CUI43164__46__1 [CUI43164.1]
   MetaNetX MNXR100413